Pathway: Methane metabolism - Labrenzia sp. CP4
KEGG pathway lap00680
Organism: Labrenzia sp. CP4 (Prokaryotes > Bacteria > Alphaproteobacteria > Labrenzia)
Projected from a reference pathway through KEGG orthologs, so not all of it need apply to this organism.
Only part of this genome's gene assignments is listed here.
Class: Metabolism > Energy metabolism

Serine biosynthesis, glycerate-3P => serine (module M00020, complete in this genome):
(1) 3-Phospho-D-glycerate => 3-Phosphonooxypyruvate. 3-Phospho-D-glycerate + NAD+ <=> 3-Phosphonooxypyruvate + NADH + H+ (R01513, EC 1.1.1.95). Catalysed by D-3-phosphoglycerate dehydrogenase / 2-oxoglutarate reductase: ACP90_04920, ACP90_09755, ACP90_21235.
(2) 3-Phosphonooxypyruvate => O-Phospho-L-serine. O-Phospho-L-serine + 2-Oxoglutarate <=> 3-Phosphonooxypyruvate + L-Glutamate (R04173, EC 2.6.1.52). Catalysed by phosphoserine aminotransferase: ACP90_04915.
(3) O-Phospho-L-serine => L-Serine. O-Phospho-L-serine + H2O <=> L-Serine + Orthophosphate (R00582, EC 3.1.3.3). Catalysed by phosphoserine phosphatase: ACP90_09485.

Formaldehyde assimilation, serine pathway (module M00346, partly present):
(1) Glycine => L-Serine. 5,10-Methylenetetrahydrofolate + Glycine + H2O <=> Tetrahydrofolate + L-Serine (R00945, EC 2.1.2.1). Catalysed by glycine hydroxymethyltransferase: glyA (ACP90_18020), ACP90_21490.
(2) L-Serine => Hydroxypyruvate. L-Serine + Glyoxylate <=> Hydroxypyruvate + Glycine (R00588, EC 2.6.1.45). Catalysed by alanine-glyoxylate transaminase / serine-glyoxylate transaminase / serine-pyruvate transaminase: ACP90_23570, ACP90_26790.
(3) Hydroxypyruvate => D-Glycerate. Reaction R01388.
(4) D-Glycerate => 2-Phospho-D-glycerate. D-Glycerate + ATP <=> 2-Phospho-D-glycerate + ADP (R08572, EC 2.7.1.165). Catalysed by glycerate 2-kinase: ACP90_03265, ACP90_05615, ACP90_08310.
(5) 2-Phospho-D-glycerate <=> Phosphoenolpyruvate. 2-Phospho-D-glycerate <=> Phosphoenolpyruvate + H2O (R00658, EC 4.2.1.11). Catalysed by enolase 1/2/3: eno (ACP90_14780).
(6) Phosphoenolpyruvate => Oxaloacetate. Reaction R00345.
(7) Oxaloacetate => (S)-Malate. (S)-Malate + NAD+ <=> Oxaloacetate + NADH + H+ (R00342, EC 1.1.1.37). Catalysed by malate dehydrogenase: ACP90_25650.
(8) (S)-Malate => L-Malyl-CoA. Reaction R01256.
(9) L-Malyl-CoA => Glyoxylate. L-Malyl-CoA <=> Acetyl-CoA + Glyoxylate (R00473, EC 4.1.3.24). Catalysed by malyl-CoA/(S)-citramalyl-CoA lyase: ACP90_14745.
(10) Glyoxylate => Glycine. Reaction R00588 (ACP90_23570, ACP90_26790), as in step 2 of module M00346.

Further reactions:
Acetate <=> Acetyl phosphate. ATP + Acetate <=> ADP + Acetyl phosphate (R00315, EC 2.7.2.1). Catalysed by acetate kinase: ACP90_24390.
Acetate <=> Acetyl-CoA. ATP + Acetate + CoA <=> AMP + Diphosphate + Acetyl-CoA (R00235, EC 6.2.1.1). Catalysed by acetyl-CoA synthetase: ACP90_00985, ACP90_02520, ACP90_03090.
(2R)-3-Sulfolactate => 3-Sulfopyruvate. (2R)-3-Sulfolactate + NAD+ <=> 3-Sulfopyruvate + NADH + H+ (R07136, EC 1.1.1.37). Catalysed by malate dehydrogenase: ACP90_25650.
Trimethylamine => 2-(Methylthio)ethanesulfonate. Trimethylamine + Coenzyme M <=> 2-(Methylthio)ethanesulfonate + Dimethylamine (R09124, EC 2.1.1.250). Catalysed by trimethylamine---corrinoid protein Co-methyltransferase: ACP90_05185, ACP90_16140, ACP90_26455.
Glycerone phosphate <=> D-Fructose 1,6-bisphosphate. D-Fructose 1,6-bisphosphate <=> Glycerone phosphate + D-Glyceraldehyde 3-phosphate (R01068, EC 4.1.2.13). Catalysed by fructose-bisphosphate aldolase, class II: ACP90_04760.
D-Fructose 1,6-bisphosphate => D-Fructose 6-phosphate. D-Fructose 1,6-bisphosphate + H2O <=> D-Fructose 6-phosphate + Orthophosphate (R00762, EC 3.1.3.11). Catalysed by fructose-1,6-bisphosphatase II / sedoheptulose-1,7-bisphosphatase: glpX (ACP90_16025).
L-Serine => 5,10-Methylenetetrahydromethanopterin. L-Serine + 5,6,7,8-Tetrahydromethanopterin <=> 5,10-Methylenetetrahydromethanopterin + Glycine + H2O (R09099, EC 2.1.2.1). Catalysed by glycine hydroxymethyltransferase: glyA, ACP90_21490.
2-Phospho-D-glycerate <=> 3-Phospho-D-glycerate (R01518, EC 5.4.2.11). Catalysed by 2,3-bisphosphoglycerate-dependent phosphoglycerate mutase: ACP90_05810, ACP90_26085.
Formate => CO2. Formate + NAD+ <=> H+ + CO2 + NADH (R00519, EC 1.17.1.9). Catalysed by formate dehydrogenase major subunit: ACP90_05950, ACP90_10755, ACP90_21105; formate dehydrogenase iron-sulfur subunit: ACP90_05955, ACP90_10760; formate dehydrogenase subunit delta: ACP90_10745; formate dehydrogenase subunit gamma: ACP90_05960, ACP90_10765; formate dehydrogenase beta subunit: ACP90_21110.
Methylamine => Formaldehyde. Methylamine + H2O + 2 Amicyanin <=> Formaldehyde + Ammonia + 2 Reduced amicyanin + 2 H+ (R00606, EC 1.4.9.1). Catalysed by quinohemoprotein amine dehydrogenase: ACP90_10715.
S-(Hydroxymethyl)glutathione => S-Formylglutathione. S-(Hydroxymethyl)glutathione + NAD+ <=> S-Formylglutathione + NADH + H+ (R06983, EC 1.1.1.284). Catalysed by S-(hydroxymethyl)glutathione dehydrogenase / alcohol dehydrogenase: ACP90_15955.
S-Formylglutathione => Formate. S-Formylglutathione + H2O <=> Formate + Glutathione (R00527, EC 3.1.2.12). Catalysed by S-formylglutathione hydrolase: ACP90_15950.
Methylamine => N-Methyl-L-glutamate. Methylamine + L-Glutamate <=> Ammonia + N-Methyl-L-glutamate (R01586, EC 2.1.1.21). Catalysed by methylamine---glutamate N-methyltransferase subunit C: ACP90_05565.

Modules complete in this genome:
Serine biosynthesis, glycerate-3P => serine (M00020)
